Pathway: Terpenoid backbone biosynthesis - Hydrogenophaga sp. PBC
KEGG pathway hyb00900
Organism: Hydrogenophaga sp. PBC (Prokaryotes > Bacteria > Betaproteobacteria > Hydrogenophaga)
Derived from the reference map by orthology, which does not show that the pathway is active here.
Class: Metabolism > Metabolism of terpenoids and polyketides

C5 isoprenoid biosynthesis, non-mevalonate pathway (module M00096, partly present)
Step 1: D-Glyceraldehyde 3-phosphate + Pyruvate <=> 1-Deoxy-D-xylulose 5-phosphate. Pyruvate + D-Glyceraldehyde 3-phosphate <=> 1-Deoxy-D-xylulose 5-phosphate + CO2 (R05636, EC 2.2.1.7). Catalysed by 1-deoxy-D-xylulose-5-phosphate synthase: Q5W_05215.
Step 2: 1-Deoxy-D-xylulose 5-phosphate => 2-C-Methyl-D-erythritol 4-phosphate. 2-C-Methyl-D-erythritol 4-phosphate + NADP+ <=> 1-Deoxy-D-xylulose 5-phosphate + NADPH + H+ (R05688, EC 1.1.1.267). Catalysed by 1-deoxy-D-xylulose-5-phosphate reductoisomerase: Q5W_12025.
Step 3: 2-C-Methyl-D-erythritol 4-phosphate => 4-(Cytidine 5'-diphospho)-2-C-methyl-D-erythritol. 2-C-Methyl-D-erythritol 4-phosphate + CTP <=> 4-(Cytidine 5'-diphospho)-2-C-methyl-D-erythritol + Diphosphate (R05633, EC 2.7.7.60). Catalysed by 2-C-methyl-D-erythritol 4-phosphate cytidylyltransferase: Q5W_12145.
Step 4: 4-(Cytidine 5'-diphospho)-2-C-methyl-D-erythritol => 2-Phospho-4-(cytidine 5'-diphospho)-2-C-methyl-D-erythritol. 4-(Cytidine 5'-diphospho)-2-C-methyl-D-erythritol + ATP <=> 2-Phospho-4-(cytidine 5'-diphospho)-2-C-methyl-D-erythritol + ADP (R05634, EC 2.7.1.148). Catalysed by 4-diphosphocytidyl-2-C-methyl-D-erythritol kinase: Q5W_15535.
Step 5: 2-Phospho-4-(cytidine 5'-diphospho)-2-C-methyl-D-erythritol => 2-C-Methyl-D-erythritol 2,4-cyclodiphosphate. 2-Phospho-4-(cytidine 5'-diphospho)-2-C-methyl-D-erythritol <=> 2-C-Methyl-D-erythritol 2,4-cyclodiphosphate + CMP (R05637, EC 4.6.1.12). Catalysed by 2-C-methyl-D-erythritol 2,4-cyclodiphosphate synthase: Q5W_12140.
Step 6: 2-C-Methyl-D-erythritol 2,4-cyclodiphosphate => 1-Hydroxy-2-methyl-2-butenyl 4-diphosphate. 2-C-Methyl-D-erythritol 2,4-cyclodiphosphate + 2 Reduced ferredoxin <=> 1-Hydroxy-2-methyl-2-butenyl 4-diphosphate + H2O + 2 Oxidized ferredoxin (R08689, EC 1.17.7.1). Catalysed by (E)-4-hydroxy-3-methylbut-2-enyl-diphosphate synthase: Q5W_11760. Alternatively: 1-Hydroxy-2-methyl-2-butenyl 4-diphosphate + H2O + Oxidized flavodoxin <=> 2-C-Methyl-D-erythritol 2,4-cyclodiphosphate + Reduced flavodoxin (R10859, EC 1.17.7.3). Catalysed by (E)-4-hydroxy-3-methylbut-2-enyl-diphosphate synthase: Q5W_11760.
Step 7: 1-Hydroxy-2-methyl-2-butenyl 4-diphosphate => Isopentenyl diphosphate. 1-Hydroxy-2-methyl-2-butenyl 4-diphosphate + 2 Reduced ferredoxin + 2 H+ <=> Isopentenyl diphosphate + 2 Oxidized ferredoxin + H2O (R05884, EC 1.17.7.4). Catalysed by 4-hydroxy-3-methylbut-2-en-1-yl diphosphate reductase: Q5W_02855.
Step 8: Isopentenyl diphosphate <=> Dimethylallyl diphosphate. Reaction R01123. No gene is listed for this step.

C10-C20 isoprenoid biosynthesis, bacteria (module M00364, partly present)
Step 1: Dimethylallyl diphosphate + Isopentenyl diphosphate => Geranyl diphosphate. Dimethylallyl diphosphate + Isopentenyl diphosphate <=> Diphosphate + Geranyl diphosphate (R01658, EC 2.5.1.1). Catalysed by farnesyl diphosphate synthase: Q5W_05210.
Step 2: Geranyl diphosphate + Isopentenyl diphosphate => trans,trans-Farnesyl diphosphate. Geranyl diphosphate + Isopentenyl diphosphate <=> Diphosphate + trans,trans-Farnesyl diphosphate (R02003, EC 2.5.1.10). Catalysed by farnesyl diphosphate synthase: Q5W_05210.
Step 3: trans,trans-Farnesyl diphosphate + Isopentenyl diphosphate => Geranylgeranyl diphosphate. Reaction R02061. No gene is listed for this step.

Further reactions
  Acetyl-CoA <=> Acetoacetyl-CoA. 2 Acetyl-CoA <=> CoA + Acetoacetyl-CoA (R00238, EC 2.3.1.9). Catalysed by acetyl-CoA C-acetyltransferase: Q5W_00080, Q5W_06075, Q5W_09385, Q5W_11615, Q5W_13260, Q5W_19510, Q5W_20115.
  (S)-3-Hydroxy-3-methylglutaryl-CoA <=> (R)-Mevalonate. (R)-Mevalonate + CoA + 2 NAD+ <=> (S)-3-Hydroxy-3-methylglutaryl-CoA + 2 NADH + 2 H+ (R02081, EC 1.1.1.88). Catalysed by hydroxymethylglutaryl-CoA reductase: Q5W_13825.
  1-Hydroxy-2-methyl-2-butenyl 4-diphosphate => Dimethylallyl diphosphate. Dimethylallyl diphosphate + 2 Oxidized ferredoxin + H2O <=> 1-Hydroxy-2-methyl-2-butenyl 4-diphosphate + 2 Reduced ferredoxin + 2 H+ (R08210, EC 1.17.7.4). Catalysed by 4-hydroxy-3-methylbut-2-en-1-yl diphosphate reductase: Q5W_02855.
  trans,trans-Farnesyl diphosphate => di-trans,poly-cis-Undecaprenyl diphosphate. trans,trans-Farnesyl diphosphate + 8 Isopentenyl diphosphate <=> di-trans,poly-cis-Undecaprenyl diphosphate + 8 Diphosphate (R06447, EC 2.5.1.31). Catalysed by undecaprenyl diphosphate synthase: Q5W_12035.
  trans,trans-Farnesyl diphosphate => all-trans-Octaprenyl diphosphate. trans,trans-Farnesyl diphosphate + 5 Isopentenyl diphosphate <=> all-trans-Octaprenyl diphosphate + 5 Diphosphate (R09248, EC 2.5.1.90). Catalysed by octaprenyl-diphosphate synthase: Q5W_02460.
  S-Farnesyl protein => Protein C-terminal S-farnesyl-L-cysteine. S-Farnesyl protein + H2O <=> Protein C-terminal S-farnesyl-L-cysteine + Peptide (R09845, EC 3.4.24.84). Catalysed by STE24 endopeptidase: Q5W_04105.
